AGORA2 Acinetobacter junii SH205: Cell wall biosynthesis
Organism: Acinetobacter junii SH205
22 reactions and 19 genes.

reaction | equation | compartment | EC | gene rule | PMID
glucosamine-1-phosphate N-acetyltransferase | Acetyl-CoA + D-Glucosamine 1-phosphate -> N-Acetyl-D-glucosamine 1-phosphate + CoA + H+ | cytosol | 2.3.1.157 | 575587.3.1927_5_4.peg | -
glutamine synthetase (uaaAgld) | ATP + Ammonium + Undecaprenyl-diphospho-N-acetylmuramoyl-(N-acetylglucosamine)-L-alanyl-D-glutamyl-L-lysyl-D-alanyl-D-alanine -> ADP + H+ + phosphate + Undecaprenyl-diphospho-N-acetylmuramoyl-(N-acetylglucosamine)-L-alanyl-D-glutaminyl-L-lysyl-D-alanyl-D-alanine | cytosol | 6.3.1.2 | 575587.3.peg.374 | -
Hexadecanoyl(palmitoyl)-glycerol-3-phosphate O-acyltransferase | Glycerol 3-phosphate + fa6coa,Iso-C16:0 CoA Isohexadecanoyl-CoA <-> 1-hexadecanoyl-sn-glycerol 3-phosphate + CoA | cytosol | - | 575587.3.peg.2062 | -
phosphoglucosamine mutase | D-Glucosamine 1-phosphate <-> D-Glucosamine 6-phosphate | cytosol | 5.4.2.10 | 575587.3.1848_3.peg | -
Stearoyl-glycerol-3-phosphate O-acyltransferase | Glycerol 3-phosphate + Stearoyl-CoA (n-C18:0CoA) -> 1-octadecanoyl-sn-glycerol 3-phosphate + CoA | cytosol | - | 575587.3.peg.2062 | -
Tetradecanoyl-CoA(myristoyl)-glycerol-3-phosphate O-acyltransferase | Glycerol 3-phosphate + Tetradecanoyl-CoA (n-C14:0CoA) <-> 1-tetradecanoyl-sn-glycerol 3-phosphate + CoA | cytosol | - | 575587.3.peg.2062 | -
DTDP-4-Dehydrorhamnose 3, 5-Epimerase | dTDP-4-dehydro-6-deoxy-alpha-D-glucose(2-) -> dTDP-4-dehydro-6-deoxy-L-mannose(2-) | cytosol | 5.1.3.13 | 575587.3.peg.2875 | -
UDP-N-acetylenolpyruvoylglucosamine reductase | H+ + NADPH + UDP-N-acetyl-3-O-(1-carboxyvinyl)-D-glucosamine -> NADP+ + UDP-N-acetylmuramate | cytosol | 1.1.1.158 | 575587.3.peg.1003 | -
UDP-N-acetylmuramoyl-L-alanine synthetase | L-alanine + ATP + UDP-N-acetylmuramate -> ADP + H+ + phosphate + UDP-N-acetylmuramoyl-L-alanine | cytosol | 6.3.2.8 | 575587.3.peg.1863 | -
UDP-N-acetylmuramoyl-L-alanyl-D-glutamate synthetase | ATP + D-Glutamate + UDP-N-acetylmuramoyl-L-alanine -> ADP + H+ + phosphate + UDP-N-acetylmuramoyl-L-alanyl-D-glutamate | cytosol | 6.3.2.9 | 575587.3.peg.2315 | -
UDP-N-acetylmuramoyl-L-alanyl-D-glutamyl-meso-2,6-diaminopimelate synthetase | meso-2,6-Diaminoheptanedioate + ATP + UDP-N-acetylmuramoyl-L-alanyl-D-glutamate -> ADP + H+ + phosphate + UDP-N-acetylmuramoyl-L-alanyl-D-gamma-glutamyl-meso-2,6-diaminopimelate | cytosol | 6.3.2.13 | 575587.3.peg.2169 | -
UDP-N-acetylmuramoyl-L-alanyl-D-glutamyl-meso-2,6-diaminopimeloyl-D-alanyl-D-alanine synthetase | D-Alanyl-D-alanine + ATP + UDP-N-acetylmuramoyl-L-alanyl-D-gamma-glutamyl-meso-2,6-diaminopimelate -> ADP + H+ + phosphate + UDP-N-acetylmuramoyl-L-alanyl-D-glutamyl-meso-2,6-diaminopimeloyl-D-alanyl-D-alanine | cytosol | 6.3.2.15 | 575587.3.peg.2168 | -
phospho-N-acetylmuramoyl-pentapeptide-transferase (meso-2,6-diaminopimelate) | Undecaprenyl phosphate + UDP-N-acetylmuramoyl-L-alanyl-D-glutamyl-meso-2,6-diaminopimeloyl-D-alanyl-D-alanine -> Undecaprenyl-diphospho-N-acetylmuramoyl-L-alanyl-D-glutamyl-meso-2,6-diaminopimeloyl-D-alanyl-D-alanine + UMP | cytosol | 2.7.8.13 | 575587.3.peg.2167 | -
UDP-N-acetylglucosamine-N-acetylmuramyl-(pentapeptide)pyrophosphoryl-undecaprenol N-acetylglucosamine transferase | UDP-N-acetyl-alpha-D-glucosamine(2-) + Undecaprenyl-diphospho-N-acetylmuramoyl-L-alanyl-D-glutamyl-meso-2,6-diaminopimeloyl-D-alanyl-D-alanine -> H+ + Undecaprenyl-diphospho-N-acetylmuramoyl-(N-acetylglucosamine)-L-ala-D-glu-meso-2,6-diaminopimeloyl-D-ala-D-ala + UDP | cytosol | 2.4.1.227 | 575587.3.peg.1864 | -
glutamine synthetase (uaagmda) | ATP + Ammonium + Undecaprenyl-diphospho-N-acetylmuramoyl-(N-acetylglucosamine)-L-ala-D-glu-meso-2,6-diaminopimeloyl-D-ala-D-ala -> ADP + H+ + phosphate + Undecaprenyl-diphospho-N-acetylmuramoyl-(N-acetylglucosamine)-L-alanyl-D-glutaminyl-meso-2,6-diaminopimeloyl-D-alanyl-D-alanine | cytosol | 6.3.1.2 | 575587.3.peg.374 | -
Peptidoglycan subunit synthesis | Peptidoglycan polymer (n-1 subunits) + H+ + Undecaprenyl-diphospho-N-acetylmuramoyl-(N-acetylglucosamine)-L-ala-D-glu-meso-2,6-diaminopimeloyl-D-ala-D-ala -> Peptidoglycan polymer (n subunits) + CO2 + Undecaprenyl diphosphate | cytosol | - | 575587.3.peg.2165 or 575587.3.peg.690 | -
undecaprenyl-diphosphatase | H2O + Undecaprenyl diphosphate -> H+ + phosphate + Undecaprenyl phosphate | cytosol | 3.6.1.27 | 575587.3.peg.1756 or (575587.3.peg.2611 and 575587.3.peg.2612) or 575587.3.peg.545 | -
phospho-N-acetylmuramoyl-pentapeptide-transferase (gamma-glutamate) | UDP-N-acetylmuramoyl-L-alanyl-gamma-D-glutamyl-L-lysyl-D-alanyl-D-alanine + Undecaprenyl phosphate -> Undecaprenyl-diphospho-N-acetylmuramoyl-L-alanyl-gamma-D-glutamyl-L-lysyl-D-alanyl-D-alanine + UMP | cytosol | 2.7.8.13 | 575587.3.peg.2167 | -
UDP-N-acetylglucosamine-N-acetylmuramyl-(pentapeptide)pyrophosphoryl-undecaprenol N-acetylglucosamine transferase | Undecaprenyl-diphospho-N-acetylmuramoyl-L-alanyl-gamma-D-glutamyl-L-lysyl-D-alanyl-D-alanine + UDP-N-acetyl-alpha-D-glucosamine(2-) -> H+ + Undecaprenyl-diphospho-N-acetylmuramoyl-(N-acetylglucosamine)-L-alanyl-gamma-D-glutamyl-L-lysyl-D-alanyl-D-alanine + UDP | cytosol | 2.4.1.227 | 575587.3.peg.1864 | -
glutamine synthetase (uaaGgla) | ATP + Ammonium + Undecaprenyl-diphospho-N-acetylmuramoyl-(N-acetylglucosamine)-L-alanyl-gamma-D-glutamyl-L-lysyl-D-alanyl-D-alanine -> ADP + H+ + phosphate + Undecaprenyl-diphospho-N-acetylmuramoyl-(N-acetylglucosamine)-L-alanyl-D-isoglutaminyl-L-lysyl-D-alanyl-D-alanine | cytosol | 6.3.1.2 | 575587.3.peg.374 | -
Undecaprenyl diphosphate synthase | Farnesyl diphosphate + 8 Isopentenyl diphosphate -> 8 Diphosphate + Undecaprenyl diphosphate | cytosol | 2.5.1.31 | - | -
URFGTT | 2-Octaprenyl-6-methoxy-1,4-benzoquinone + S-Adenosyl-L-methionine -> 2-Octaprenyl-3-methyl-6-methoxy-1,4-benzoquinone + S-Adenosyl-L-homocysteine + H+ | cytosol | 2.1.1.- | 575587.3.2407_13.peg | -

Genes: 575587.3.1927_5_4.peg, 575587.3.peg.374, 575587.3.peg.2062, 575587.3.peg.2167, 575587.3.peg.2165, 575587.3.peg.690, 575587.3.1848_3.peg, 575587.3.peg.2875, 575587.3.peg.2169, 575587.3.peg.1864, 575587.3.peg.2315, 575587.3.peg.1863, 575587.3.peg.1003, 575587.3.peg.1756, 575587.3.peg.2611, 575587.3.peg.2612, 575587.3.peg.545, 575587.3.peg.2168, 575587.3.2407_13.peg